One subsystem of AGORA2 Ruminiclostridium nov ERR1022440, a genome-scale metabolic model of Ruminiclostridium nov ERR1022440, version 2.01: 12 reactions.

- 4-hydroxybenzoate + all-trans-Octaprenyl diphosphate → 3-Octaprenyl-4-hydroxybenzoate + Diphosphate in the cytosol. Hydroxybenzoate octaprenyltransferase (EC 2.5.1.39), no gene assigned. MetaNetX MNXR55621.
- 3-Octaprenyl-4-hydroxybenzoate + H+ → 2-Octaprenylphenol + CO2 in the cytosol. Octaprenyl-hydroxybenzoate decarboxylase (EC 4.1.1.-), no gene assigned. MetaNetX MNXR3978.
- 2-Octaprenylphenol + 2 ATP + 3 H2O + NAD+ → 2-Octaprenyl-6-hydroxyphenol + 2 ADP + 3 H+ + NADH + 2 phosphate in the cytosol. 2-Octaprenylphenol hydroxylase (anaerobic), no gene assigned. MetaNetX MNXR3981.
- 2-Octaprenyl-6-hydroxyphenol + S-Adenosyl-L-methionine → 2-Octaprenyl-6-methoxyphenol + S-Adenosyl-L-homocysteine + H+ in the cytosol. 2-octaprenyl-6-hydroxyphenol methylase (EC 2.1.1.222, 2.1.1.64), no gene assigned. MetaNetX MNXR3953.
- 2-Octaprenyl-6-methoxyphenol + 2 ATP + 3 H2O + NAD+ → 2-Octaprenyl-6-methoxy-1,4-benzoquinol + 2 ADP + 3 H+ + NADH + 2 phosphate in the cytosol. 2-octaprenyl-6-methoxyphenol hydroxylase (anaerobic) (EC 1.14.13.-), no gene assigned.
- 2-Octaprenyl-6-methoxy-1,4-benzoquinol + S-Adenosyl-L-methionine → 2-Octaprenyl-3-methyl-6-methoxy- 1,4-benzoquinol + S-Adenosyl-L-homocysteine + H+ in the cytosol. 2-Octaprenyl-6-methoxy-benzoquinol methylase (EC 2.1.1.201), no gene assigned. MetaNetX MNXR69584.
- 2-Octaprenyl-3-methyl-6-methoxy- 1,4-benzoquinol + 2 ATP + 3 H2O + NAD+ → 2-Octaprenyl-3-methyl-5-hydroxy-6-methoxy-1,4-benzoquinol + 2 ADP + 3 H+ + NADH + 2 phosphate in the cytosol. 2-Octaprenyl-3-methyl-6-methoxy-1,4-benzoquinol hydroxylase (anaerobic) (EC 1.14.13.-), no gene assigned. MetaNetX MNXR69587.
- 2-Octaprenyl-3-methyl-5-hydroxy-6-methoxy-1,4-benzoquinol + S-Adenosyl-L-methionine → S-Adenosyl-L-homocysteine + H+ + Ubiquinol-8 in the cytosol. 3-Dimethylubiquinonol 3-methyltransferase (EC 2.1.1.64), no gene assigned. MetaNetX MNXR1632.
- S-Adenosyl-L-homocysteine + H+ + Menaquinone 7 → 2-Demethylmenaquinone 7 + S-Adenosyl-L-methionine in the cytosol. S-adenosylmethione:2-demthylmenaquinone methyltransferase (menaquinone 7), reversed (EC 2.1.1.163), no gene assigned. MetaNetX MNXR81103.
- 2-Demethylmenaquinone 7 + CO2 + NADH + Diphosphate → 1,4-Dihydroxy-2-naphthoate + all-trans-Heptaprenyl diphosphate + NAD+ in the cytosol. 1,4-dihydroxy-2-naphthoate polyprenyltransferase (EC 2.5.1.74), no gene assigned. MetaNetX MNXR79883.
- 1,4-Dihydroxy-2-naphthoate + H+ + all-trans-Octaprenyl diphosphate → 2-Demethylmenaquinol 8 + CO2 + Diphosphate in the cytosol. 1,4-dihydroxy-2-naphthoate octaprenyltransferase (EC 2.5.1.74), no gene assigned. MetaNetX MNXR55224.
- 2-Demethylmenaquinol 8 + S-Adenosyl-L-methionine → S-Adenosyl-L-homocysteine + H+ + Menaquinol 8 in the cytosol. S-adenosylmethione:2-demthylmenaquinole methyltransferase (menaquinone 8) (EC 2.1.1.163), no gene assigned. MetaNetX MNXR710.

Subsystem: Ubiquinone and other terpenoid-quinone biosynthesis